blankName (kaist-sbml/BtaSBML2964): Pyrimidine metabolism
Organism: Homo sapiens
78 reactions and 76 genes.

reaction | equation | compartment | EC | gene rule | PMID
MAR04030: ATP:CDP phosphotransferase | ADP + CTP ⇌ ATP + CDP | mitochondria | 2.7.4.6 | NME3 or NME4 or NME5 or NME7 or NME6 or NME1 or NME2 | 132087
MAR04670: ATP:dCDP phosphotransferase | ADP + dCTP ⇌ ATP + dCDP | cytosol | 2.7.4.6 | NME3 or NME4 or NME5 or NME7 or NME6 or NME1 or NME2 | 11768308, 2546816, 2832402
MAR04512: ATP:dCMP phosphotransferase | ADP + dCDP ⇌ ATP + dCMP | cytosol | 2.7.4.14 | CMPK1 | 10462544, 11912132
MAR04510: 2'-deoxycytidine 5'-monophosphate phosphohydrolase | dCMP + H2O → deoxycytidine + Pi | cytosol | 3.1.3.5 | ACP3 or NT5C2 or NT5C1A or NT5C3A [LOC534181] or NT5C or NT5E or NT5C3B or ZNF12 or NT5C1B or NT5M or HDDC2 | 11690631, 17405878, 6284244, 7999131
MAR04513: ATP:deoxycitidine 5'-phosphotransferase | ATP + deoxycytidine → ADP + dCMP + H+ | cytosol | 2.7.1.74 | DCK | 12036920, 1657002, 213049, 8399394, 9342341, 9593124
MAR04514: deoxycytidine aminohydrolase | deoxycytidine + H2O → deoxyuridine + NH3 | cytosol | 3.5.4.14 | AICDA or CDA | -
MAR06623 | deoxyuridine + dGTP → dGDP + dUMP + H+ | cytosol | 2.7.1.21 | TK1 | 11812127
MAR04642: 2'-deoxyuridine 5'-monophosphate phosphohydrolase | dUMP + H2O → deoxyuridine + Pi | cytosol | 3.1.3.- | NT5C or NT5M or NT5C1B or HDDC2 | -
MAR04644: 5,10-Methylenetetrahydrofolate:dUMP C-methyltransferase | 5,10-methylene-THF + dUMP ⇌ dihydrofolate + dTMP | cytosol | 2.1.1.45 | TYMS | 15375535, 15992031, 34155, 3567221, 8621617
MAR04056: thymidylate 5'-phosphohydrolase | dTMP + H2O → Pi + thymidine | cytosol | 3.1.3.5, 3.1.3.35 | ACP3 or NT5C2 or NT5C1A or NT5C3A [LOC534181] or NT5C or NT5E or NT5C3B or ZNF12 or NT5C1B or NT5M or HDDC2 | 14235544, 15262124, 15990964
MAR04485: thymidine:phosphate deoxy-alpha-D-ribosyltransferase | 2-deoxy-D-ribose-1-phosphate + thymine ⇌ Pi + thymidine | cytosol | 2.4.2.1, 2.4.2.4 | PNP | 15262124, 15990964
MAR04637: ATP:dTMP phosphotransferase | ADP + dTDP ⇌ ATP + dTMP | cytosol | 2.7.4.12, 2.7.4.9 | DTYMK | 8845311
MAR04675: ATP:dUDP phosphotransferase | ATP + dUDP → ADP + dUTP | mitochondria | 2.7.4.6 | NME3 or NME4 or NME5 or NME7 or NME6 or NME1 or NME2 | 132087
MAR04643: dUTP nucleotidohydrolase | dUTP + H2O → dUMP + H+ + PPi | mitochondria | 3.6.1.23, 3.6.1.19 | ITPA or DUT | 8631816
MAR06621: 2'-deoxyuridine 5'-triphosphate:oxydized-thioredoxin 2'-oxidoreductase | dUTP + H2O + oxidized thioredoxin ⇌ thioredoxin + UTP | mitochondria | 1.17.4.1 | (RRM2B and TXN2 and RRM1 and RRM2) or (RRM2B and TXN and RRM1 and RRM2) | 6997299, 8483833
MAR02490: Ribonucleoside-Diphosphate Reductase | thioredoxin + UTP ⇌ dUTP + H2O + oxidized thioredoxin | mitochondria | 1.17.4.1 | - | 6997299, 8483833
MAR06615 | dADP + dTTP ⇌ dATP + dTDP | mitochondria | 2.7.4.6 | NME3 or NME4 or NME5 or NME7 or NME6 or NME1 or NME2 | 3026468
MAR06612 | dADP + dTDP ⇌ dATP + dTMP | mitochondria | 2.7.4.9 | DTYMK | 8024690
MAR04484: thymidylate 5'-phosphohydrolase | dTMP + H2O → Pi + thymidine | mitochondria | 3.1.3.5, 3.1.3.35 | ACP3 or NT5C2 or NT5C1A or NT5C3A [LOC534181] or NT5C or NT5E or NT5C3B or ZNF12 or NT5C1B or NT5M or HDDC2 | 14235544, 15262124, 15990964
MAR08274: DTMP Kinase in Mitochondria | ATP + dTMP → ADP + dTDP | mitochondria | - | DTYMK | 17403938
MAR06616 | dADP + dTTP ⇌ dATP + dTDP | nucleus | 2.7.4.6 | NME3 or NME4 or NME5 or NME7 or NME6 or NME1 or NME2 | 3026468
MAR06613 | dADP + dTDP ⇌ dATP + dTMP | nucleus | 2.7.4.9 | DTYMK | 8024690
MAR03793: (R)-3-Amino-2-methylpropanoate:pyruvate aminotransferase | 2-methyl-3-oxopropanoate + alanine ⇌ D-3-amino-isobutanoate + pyruvate | mitochondria | 2.6.1.40 | AGXT2 | 5773299
MAR03931: NADPH:oxidized-thioredoxin oxidoreductase | H+ + NADPH + oxidized thioredoxin → NADP+ + thioredoxin | cytosol | 1.8.1.9 | TXNRD2 or TXNRD3 or TXNRD1 | 10462449, 11060283, 15110392
MAR04008: ATP:UMP phosphotransferase | ADP + UDP ⇌ ATP + UMP | cytosol | 2.7.4.14, 2.7.4.4 | CMPK1 | 10462544, 11912132, 132087, 7581800, 8867780
MAR03970: uridine 5'-monophosphate phosphohydrolase | H2O + UMP → Pi + uridine | cytosol | 3.1.3.5 | NT5C2 or NT5C1A or NT5C3A [LOC534181] or NT5C or NT5E or NT5C3B or NT5C1B or NT5M | -
MAR03969 | ITP + uridine → H+ + IDP + UMP | cytosol | 2.7.1.48 | UCK1 or UCK2 | -
MAR04579: uridine:phosphate alpha-D-ribosyltransferase | Pi + uridine ⇌ ribose-1-phosphate + uracil | cytosol | 2.4.2.3 | UPP2 or UPP1 | 8339277
MAR04343: UMP:diphosphate phospho-alpha-D-ribosyltransferase | PRPP + uracil → PPi + UMP | cytosol | 2.4.2.9 | UPRT | -
MAR04345: 5,6-Dihydrouracil:NADP+ oxidoreductase | 5,6-Dihydrouracil + NADP+ ⇌ H+ + NADPH + uracil | cytosol | 1.3.1.2 | DPYD | 15450176, 8429016
MAR07744: uracil hydro-lyase (adding D-ribose 5-phosphate | H2O + pseudouridine-5-phosphate ⇌ ribose-5-phosphate + uracil | cytosol | 4.2.1.70 | RPUSD4 | -
MAR05299: ATP:uridine 5'-phosphotransferase | ATP + uridine → ADP + H+ + UMP | cytosol | 2.7.1.48 | UCK1 or UCK2 or UCKL1 | 11306702, 9923963
MAR05352 | dUTP + uridine → dUDP + H+ + UMP | cytosol | 2.7.1.48 | UCK1 or UCK2 or UCKL1 | 11306702, 11494055, 64250, 9923963
MAR04673: ATP:dUDP phosphotransferase | ADP + dUTP ⇌ ATP + dUDP | cytosol | 2.7.4.6 | NME3 or NME4 or NME5 or NME7 or NME6 or NME1 or NME2 | 132087
MAR04034: HCO3-:L-glutamine amido-ligase (ADP-forming, carbamate-phosphorylating) | 2 ATP + glutamine + H2O + HCO3- → 2 ADP + carbamoyl-phosphate + glutamate + 2 H+ + Pi | cytosol | 6.3.5.5 | CAD | 2472341, 29209, 8089153
MAR04050: carbamoyl-phosphate:L-aspartate carbamoyltransferase | H+ + N-carbamoyl-L-aspartate + Pi ⇌ aspartate + carbamoyl-phosphate | cytosol | 2.1.3.2 | CAD | 13319326, 29209
MAR04036: orotidine-5'-phosphate carboxy-lyase (UMP-forming) | H+ + orotidine-5-phosphate → CO2 + UMP | cytosol | 4.1.1.23 | UMPS | 856170, 8631878, 9042911
MAR04059: UDP phosphohydrolase | H2O + UDP → H+ + Pi + UMP | endoplasmic reticulum | 3.6.1.5, 3.6.1.6 | ENTPD2 or ENTPD1 or ENTPD3 or CANT1 or ENTPD5 or ENTPD8 or ENTPD7 or ENTPD6 or ENTPD4 | 10858452
MAR04060: UDP phosphohydrolase | H2O + UDP → H+ + Pi + UMP | extracellular | 3.6.1.5, 3.6.1.6 | ENTPD2 or ENTPD1 or ENTPD3 or CANT1 or ENTPD5 or ENTPD8 or ENTPD7 or ENTPD6 or ENTPD4 | 10858452
MAR04127: UDP-glucose glucophosphohydrolase | H2O + UDP-glucose → glucose-1-phosphate + 2 H+ + UMP | cytosol | 3.6.1.8, 3.6.1.9, 3.6.1.45 | ENPP3 or NUDT14 or ENPP1 | 11579996, 11946484, 12429023, 12846830, 1315502, 2822037, 2848456, 3001038, 4403504, 7532398, 7860751, 8001561
MAR04177: cytidine-5'-monophosphate phosphohydrolase | CMP + H2O → cytidine + Pi | cytosol | 3.1.3.5 | ACP3 or NT5C2 or NT5C1A or NT5C3A [LOC534181] or NT5C or NT5E or NT5C3B or ZNF12 or NT5C1B or NT5M or NT5C3A | 7479738
MAR04182: GTP:cytidine 5'-phosphotransferase | cytidine + GTP → CMP + GDP + H+ | cytosol | 2.7.1.- | FAM20B or FN3KRP or NOL9 or FN3K or FGGY or UCK1 or UCK2 | -
MAR04580: Cytidine aminohydrolase | cytidine + H2O → NH3 + uridine | cytosol | 3.5.4.5 | AICDA or CDA or APOBEC4 | 17066440, 17560270, 17640070, 17672864, 18306229
MAR04676 | cytidine + dUTP → CMP + dUDP + H+ | cytosol | 2.7.1.48 | UCK1 or UCK2 or UCKL1 | 11306702, 9923963
MAR04179: cytidine-5'-monophosphate phosphohydrolase | CMP + H2O → cytidine + Pi | extracellular | 3.1.3.5 | ACP3 or NT5C2 or NT5C1A or NT5C3A [LOC534181] or NT5C or NT5E or NT5C3B or ZNF12 or NT5C1B or NT5M or NT5C3A | 7479738
MAR04192: CTP phosphohydrolase | CTP + H2O → CDP + H+ + Pi | extracellular | 3.6.1.5 | ENTPD1 or ENTPD3 or ENTPD8 | 15652174, 16752921, 17095758
MAR04183: CDP phosphohydrolase | CDP + H2O → CMP + H+ + Pi | extracellular | 3.6.1.5 | ENTPD1 or ENTPD3 or ENTPD8 | 15652174, 16752921, 17095758
MAR04210: UTP:pyruvate 2-O-phosphotransferase | H+ + PEP + UDP → pyruvate + UTP | cytosol | 2.7.1.40 | PKM or PKLR | 1009117, 7154942
MAR06627 | dTDP + H+ + PEP ⇌ dTTP + pyruvate | cytosol | 2.7.1.40 | PKM or PKLR | 8967971, 10585400
MAR06614 | dADP + dTTP ⇌ dATP + dTDP | cytosol | 2.7.4.6 | NME3 or NME4 or NME5 or NME7 or NME6 or NME1 or NME2 | 3026468
MAR04635: ATP:dTDP phosphotransferase | ADP + dTTP ⇌ ATP + dTDP | cytosol | 2.7.4.6 | NME3 or NME4 or NME5 or NME7 or NME6 or NME1 or NME2 | 132087
MAR04006: ATP:UDP phosphotransferase | ADP + UTP ⇌ ATP + UDP | cytosol | 2.7.4.6 | NME3 or NME4 or NME5 or NME7 or NME6 or NME1 or NME2 | 132087
MAR04032: UTP:ammonia ligase (ADP-forming) | ATP + NH3 + UTP → ADP + CTP + H+ + Pi | cytosol | 6.3.4.2 | CTPS1 or CTPS2 | 10064135, 7695960, 8365402, 932036
MAR04028: ATP:CDP phosphotransferase | ADP + CTP ⇌ ATP + CDP | cytosol | 2.7.4.6 | NME3 or NME4 or NME5 or NME7 or NME6 or NME1 or NME2 | 132087
MAR04194: UTP:L-glutamine amido-ligase (ADP-forming) | ATP + glutamine + H2O + UTP → ADP + CTP + glutamate + 2 H+ + Pi | cytosol | 6.3.4.2 | CTPS1 or CTPS2 | 16820675, 932036
MAR04211: uridine triphosphate pyrophosphohydrolase | H2O + UTP → H+ + PPi + UMP | extracellular | 3.6.1.19 | ITPA or ASMTL or ENPP3 | 15652174, 16752921, 17095758
MAR04346: 5,6-Dihydrouracil amidohydrolase | 5,6-Dihydrouracil + H2O → 3-ureidopropionate + H+ | cytosol | 3.5.2.2 | DPYSL2 or DPYSL3 or DPYS | 2827580
MAR04470: 5,6-dihydrothymine:NAD+ oxidoreductase | H+ + NADH + thymine → dihydrothymine + NAD+ | cytosol | 1.3.1.2 | DPYD | 1260500, 8615641
MAR04736: (R)-5,6-dihydrothymine amidohydrolase | dihydrothymine + H2O → 3-ureidoisobutyrate + H+ | cytosol | 3.5.2.2 | DPYS | 17065093
MAR04819: (R)-3-ureidoisobutyrate amidohydrolase | 3-ureidoisobutyrate + H+ + H2O → CO2 + D-3-amino-isobutanoate + NH3 | cytosol | 3.5.1.6 | UPB1 | 10542323, 3678231
MAR00096: Beta-Ureidopropionase (D-3-Amino-Isobutanoate Forming) | 3-ureidoisobutyrate + 2 H+ + H2O → CO2 + D-3-amino-isobutanoate + NH4+ | cytosol | 3.5.1.6 | UPB1 | 11508704, 5773299
MAR04471: 5,6-dihydrothymine:NAD+ oxidoreductase | H+ + NADH + thymine → dihydrothymine + NAD+ | mitochondria | 1.3.1.2 | DPYD | 1260500, 8615641
MAR04472: 5,6-Dihydrothymine:NADP+ oxidoreductase | H+ + NADPH + thymine → dihydrothymine + NADP+ | cytosol | 1.3.1.2 | DPYD | 15450176
MAR04577: Orotidine-5'-phosphate:diphosphate phospho-alpha-D-ribosyl-transferase | orotidine-5-phosphate + PPi ⇌ orotate + PRPP | cytosol | 2.4.2.10 | UMPS | 6338005
MAR04575: (S)-dihydroorotate:NAD+ oxidoreductase | (S)-dihydroorotate [cytosol] + ubiquinone [mitochondria] ⇌ orotate [cytosol] + ubiquinol [mitochondria] | several | 1.3.5.2, 1.3.1.14 | DHODH | 184741, 199900, 216313, 2540819, 3733756, 6186531, 7196415, 8925840, 9179295
MAR04608: (S)-dihydroorotate amidohydrolase | (S)-dihydroorotate + H2O ⇌ H+ + N-carbamoyl-L-aspartate | cytosol | 3.5.2.3 | CAD | 2903106, 4831620
MAR04672: dCTP aminohydrolase | dCTP + H2O → dUTP + NH3 | cytosol | 3.5.4.13 | - | -
MAR11398: DUTP Diphosphatase | dUTP + H2O → dUMP + H+ + PPi | cytosol | - | - | -
MAR05415: 2'-deoxyadenosine 5'-diphosphate:oxidized-thioredoxin 2'-oxidoreductase | dADP + H2O + mitooxidized thioredoxin → ADP + mitothioredoxin | mitochondria | 1.17.4.1 | (RRM2B and TXN2 and RRM1 and RRM2) or (RRM2B and TXN and RRM1 and RRM2) | 5553404, 5671058
MAR05417: NADPH:oxidized-thioredoxin oxidoreductase | H+ + mitooxidized thioredoxin + NADPH → mitothioredoxin + NADP+ | mitochondria | 1.8.1.9 | TXNRD2 or TXNRD3 or TXNRD1 | 5553404, 5671058
MAR06622: 2'-deoxyuridine 5'-triphosphate:oxydized-thioredoxin 2'-oxidoreductase | thioredoxin + UTP → dUTP + H2O + oxidized thioredoxin | nucleus | 1.17.4.1 | (RRM2B and TXN2 and RRM1 and RRM2) or (RRM2B and TXN and RRM1 and RRM2) | 6997299, 8483833
MAR06624 | deoxyuridine + dGTP → dGDP + dUMP + H+ | mitochondria | 2.7.1.21 | TK2 | 11812127
MAR05416: 2'-deoxyguanosine 5'-diphosphate:oxidized-thioredoxin 2'-oxidoreductase | dGDP + H2O + mitooxidized thioredoxin → GDP + mitothioredoxin | mitochondria | 1.17.4.1 | (RRM2B and TXN2 and RRM1 and RRM2) or (RRM2B and TXN and RRM1 and RRM2) | 5553404, 5671058
MAR08072 | 2-deoxy-D-ribose-1-phosphate + H2O → deoxyribose + Pi | cytosol | - | - | -
MAR08637: Cytosine aminohydrolase | cytosine + H2O → NH3 + uracil | cytosol | - | - | -
MAR02120: 2-Deoxyguanosine 5-Triphosphate Pyrophosphohydrolase | H2O + dGTP ⇌ H+ + PPi + dGMP | extracellular | 3.6.1.19 | ITPA | 15652174, 16752921, 17095758
MAR02125: DTTP Nucleotidohydrolase | H2O + dTTP ⇌ H+ + Pi + dTDP | extracellular | 3.6.1.39 | ENTPD1 or ENTPD3 or ENTPD8 | 1320895, 6097526, 6297538
MAR02124: DTDP Diphosphohydrolase | H2O + dTDP ⇌ H+ + Pi + dTMP | extracellular | 3.6.1.5 | ENTPD1 or ENTPD3 or ENTPD8 | 15652174, 16752921, 17095758